Xenobiotics metabolism in Homo sapiens
Subsystem of blankName (saracardoso/Metabolic_Models), a genome-scale metabolic model of Homo sapiens. It holds 122 reactions and 98 genes.

- benzo[a]pyrene + H+ + NADPH + O2 => benzo[a]pyrene-9,10-oxide + H2O + NADP+ in the cytosol. MAR06992 (EC 1.14.14.1), encoded by CYP3A43 or CYP3A5 or CYP2C18 or CYP1B1 or CYP2C9 or CYP2C8 or CYP1A1 or CYP3A4 or CYP3A7 or CYP2C19 or CYP3A7-CYP3A51P. Closed in the default model.
- benzo[a]pyrene-9,10-oxide => 9-hydroxybenzo[a]pyrene in the cytosol. MAR06997, no gene assigned. Closed in the default model.
- 9-hydroxybenzo[a]pyrene + H+ + NADPH + O2 => 9-hydroxybenzo[a]pyrene-4,5-oxide + H2O + NADP+ in the cytosol. MAR07000 (EC 1.14.14.1), encoded by CYP3A43 or CYP3A5 or CYP2C18 or CYP1B1 or CYP2C9 or CYP2C8 or CYP1A1 or CYP3A4 or CYP3A7 or CYP2C19 or CYP3A7-CYP3A51P. Closed in the default model.
- benzo[a]pyrene + H+ + NADPH + O2 => benzo[a]pyrene-7,8-oxide + H2O + NADP+ in the cytosol. MAR06993 (EC 1.14.14.1), encoded by CYP3A43 or CYP3A5 or CYP2C18 or CYP1B1 or CYP2C9 or CYP2C8 or CYP1A1 or CYP3A4 or CYP3A7 or CYP2C19 or CYP3A7-CYP3A51P. Closed in the default model.
- benzo[a]pyrene-7,8-oxide + H2O => benzo[a]pyrene-7,8-diol in the cytosol. MAR06996 (EC 3.3.2.9), encoded by EPHX1. Closed in the default model.
- benzo[a]pyrene-7,8-diol + GSH + H+ => 7,8-dihydro-7-hydroxy-8-S-glutathionyl-benzo[a]pyrene + H2O in the cytosol. MAR06998 (EC 2.5.1.18), encoded by MGST1 or GSTO2 or GSTP1 or MGST2 or GSTT2 or GSTM1 or GSTM5 or GSTM3 or MGST3 or GSTO1 or GSTM4 or GSTA4 or GSTA3 or GSTA5 or GSTK1 or GSTM2 or GSTA1 or GSTA2. Closed in the default model.
- benzo[a]pyrene-7,8-diol + H+ + NADPH + O2 => benzo[a]pyrene-7,8-dihydrodiol-9,10-oxide + H2O + NADP+ in the cytosol. MAR06999 (EC 1.14.14.1), encoded by CYP3A43 or CYP3A5 or CYP2C18 or CYP1B1 or CYP2C9 or CYP2C8 or CYP1A1 or CYP3A4 or CYP3A7 or CYP2C19 or CYP3A7-CYP3A51P. Closed in the default model.
- benzo[a]pyrene + H+ + NADPH + O2 => benzo[a]pyrene-4,5-oxide + H2O + NADP+ in the cytosol. MAR06994 (EC 1.14.14.1), encoded by CYP3A43 or CYP3A5 or CYP2C18 or CYP1B1 or CYP2C9 or CYP2C8 or CYP1A1 or CYP3A4 or CYP3A7 or CYP2C19 or CYP3A7-CYP3A51P. Closed in the default model.
- 4,5-dihydro-4-hydroxy-5-S-glutathionyl-benzo[a]pyrene => benzo[a]pyrene-4,5-oxide + GSH + H+ in the cytosol. MAR06995 (EC 2.5.1.18), encoded by MGST1 or GSTO2 or GSTP1 or MGST2 or GSTT2 or GSTM1 or GSTM5 or GSTM3 or MGST3 or GSTO1 or GSTM4 or GSTA4 or GSTA3 or GSTA5 or GSTK1 or GSTM2 or GSTA1 or GSTA2. Closed in the default model.
- (1R,2S)-naphthalene 1,2-oxide + GSH => (1R)-hydroxy-(2R)-glutathionyl-1,2-dihydronaphthalene + H+ in the cytosol. MAR07003 (EC 2.5.1.18), encoded by MGST1 or GSTO2 or GSTP1 or MGST2 or GSTT2 or GSTM1 or GSTM5 or GSTM3 or MGST3 or GSTO1 or GSTM4 or GSTA4 or GSTA3 or GSTA5 or GSTK1 or GSTM2 or GSTA1 or GSTA2. Closed in the default model.
- (1S,2R)-naphthalene 1,2-oxide + GSH => (1S)-hydroxy-(2S)-glutathionyl-1,2-dihydronaphthalene + H+ in the cytosol. MAR07013 (EC 2.5.1.18), encoded by MGST1 or GSTO2 or GSTP1 or MGST2 or GSTT2 or GSTM1 or GSTM5 or GSTM3 or MGST3 or GSTO1 or GSTM4 or GSTA4 or GSTA3 or GSTA5 or GSTK1 or GSTM2 or GSTA1 or GSTA2. Closed in the default model.
- aflatoxin B1-exo-8,9-epoxide + GSH + H+ => aflatoxin B1-exo-8,9-epoxide-GSH in the cytosol. MAR07022 (EC 2.5.1.18), encoded by MGST1 or GSTO2 or GSTP1 or MGST2 or GSTT2 or GSTM1 or GSTM5 or GSTM3 or MGST3 or GSTO1 or GSTM4 or GSTA4 or GSTA3 or GSTA5 or GSTK1 or GSTM2 or GSTA1 or GSTA2. Closed in the default model.
- GSH + trichloroethene => hydrochloride + S-(1,2-dichlorovinyl)glutathione in the cytosol. MAR07029 (EC 2.5.1.18), encoded by MGST1 or GSTO2 or GSTP1 or MGST2 or GSTT2 or GSTM1 or GSTM5 or GSTM3 or MGST3 or GSTO1 or GSTM4 or GSTA4 or GSTA3 or GSTA5 or GSTK1 or GSTM2 or GSTA1 or GSTA2. Closed in the default model.
- bromobenzene-3,4-oxide + GSH + H+ => 3,4-dihydro-3-hydroxy-4-S-glutathionyl bromobenzene in the cytosol. MAR07041 (EC 2.5.1.18), encoded by MGST1 or GSTO2 or GSTP1 or MGST2 or GSTT2 or GSTM1 or GSTM5 or GSTM3 or MGST3 or GSTO1 or GSTM4 or GSTA4 or GSTA3 or GSTA5 or GSTK1 or GSTM2 or GSTA1 or GSTA2. Closed in the default model.
- bromobenzene-2,3-oxide + GSH + H+ => 2,3-dihydro-2-S-glutathionyl-3-hydroxy bromobenzene in the cytosol. MAR07050 (EC 2.5.1.18), encoded by MGST1 or GSTO2 or GSTP1 or MGST2 or GSTT2 or GSTM1 or GSTM5 or GSTM3 or MGST3 or GSTO1 or GSTM4 or GSTA4 or GSTA3 or GSTA5 or GSTK1 or GSTM2 or GSTA1 or GSTA2. Closed in the default model.
- 1-nitronaphthalene-5,6-oxide + GSH + H+ => 1-nitro-5-hydroxy-6-glutathionyl-5,6-dihydronaphthalene in the cytosol. MAR07079 (EC 2.5.1.18), encoded by MGST1 or GSTO2 or GSTP1 or MGST2 or GSTT2 or GSTM1 or GSTM5 or GSTM3 or MGST3 or GSTO1 or GSTM4 or GSTA4 or GSTA3 or GSTA5 or GSTK1 or GSTM2 or GSTA1 or GSTA2. Closed in the default model.
- 1-nitronaphthalene-5,6-oxide + GSH + H+ => 1-nitro-5-glutathionyl-6-hydroxy-5,6-dihydronaphthalene in the cytosol. MAR07080 (EC 2.5.1.18), encoded by MGST1 or GSTO2 or GSTP1 or MGST2 or GSTT2 or GSTM1 or GSTM5 or GSTM3 or MGST3 or GSTO1 or GSTM4 or GSTA4 or GSTA3 or GSTA5 or GSTK1 or GSTM2 or GSTA1 or GSTA2. Closed in the default model.
- 1-nitronaphthalene-7,8-oxide + GSH + H+ => 1-nitro-7-hydroxy-8-glutathionyl-7,8-dihydronaphthalene in the cytosol. MAR07083 (EC 2.5.1.18), encoded by MGST1 or GSTO2 or GSTP1 or MGST2 or GSTT2 or GSTM1 or GSTM5 or GSTM3 or MGST3 or GSTO1 or GSTM4 or GSTA4 or GSTA3 or GSTA5 or GSTK1 or GSTM2 or GSTA1 or GSTA2. Closed in the default model.
- 1-nitronaphthalene-7,8-oxide + GSH + H+ => 1-nitro-7-glutathionyl-8-hydroxy-7,8-dihydronaphthalene in the cytosol. MAR07084 (EC 2.5.1.18), encoded by MGST1 or GSTO2 or GSTP1 or MGST2 or GSTT2 or GSTM1 or GSTM5 or GSTM3 or MGST3 or GSTO1 or GSTM4 or GSTA4 or GSTA3 or GSTA5 or GSTK1 or GSTM2 or GSTA1 or GSTA2. Closed in the default model.
- 2,2-dichloroacetaldehyde + GSH + H+ => S-(2,2-dichloro-1-hydroxy)ethyl glutathione in the cytosol. MAR07089 (EC 2.5.1.18), encoded by MGST1 or GSTO2 or GSTP1 or MGST2 or GSTT2 or GSTM1 or GSTM5 or GSTM3 or MGST3 or GSTO1 or GSTM4 or GSTA4 or GSTA3 or GSTA5 or GSTK1 or GSTM2 or GSTA1 or GSTA2. Closed in the default model.
- 2-bromoacetaldehyde + GSH => 2 H+ + hydrobromic acid + S-(formylmethyl)glutathione in the cytosol. MAR07100 (EC 2.5.1.18), encoded by MGST1 or GSTO2 or GSTP1 or MGST2 or GSTT2 or GSTM1 or GSTM5 or GSTM3 or MGST3 or GSTO1 or GSTM4 or GSTA4 or GSTA3 or GSTA5 or GSTK1 or GSTM2 or GSTA1 or GSTA2. Closed in the default model.
- 3 H+ + S-(formylmethyl)glutathione => S-(2-hydroxyethyl)glutathione in the cytosol. MAR07106, no gene assigned. Closed in the default model.
- 1,2-dibromoethane + GSH => glutathione episulfonium ion + 2 H+ + 2 hydrobromic acid in the cytosol. MAR07103, encoded by MGST1 or GSTO2 or GSTP1 or MGST2 or GSTT2 or GSTT2B or GSTM1 or GSTM5 or GSTM3 or MGST3 or GSTO1 or GSTM4 or GSTA4 or GSTA3 or GSTA5 or GSTK1 or GSTM2 or GSTA1 or GSTA2. Closed in the default model.
- glutathione episulfonium ion + H2O => S-(2-hydroxyethyl)glutathione in the cytosol. MAR07104, no gene assigned. Closed in the default model.
- H+ + NADPH + naphthalene + O2 => (1R,2S)-naphthalene 1,2-oxide + H2O + NADP+ in the cytosol. MAR07001 (EC 1.14.14.1), encoded by CYP3A43 or CYP3A5 or CYP2C18 or CYP1B1 or CYP2C9 or CYP2C8 or CYP1A1 or CYP3A4 or CYP3A7 or CYP2C19 or CYP3A7-CYP3A51P. Closed in the default model.
- (1R,2S)-naphthalene 1,2-oxide + H2O => 1,2-dihydronaphthalene-1,2-diol in the cytosol. MAR07004 (EC 3.3.2.9), encoded by EPHX1. Closed in the default model.
- 1,2-dihydronaphthalene-1,2-diol + NADP+ => H+ + NADPH + naphthalene-1,2-diol in the cytosol. MAR07005 (EC 1.3.1.20), encoded by DHDH or AKR1C2 or AKR1C1 or AKR1C3 or AKR1C4. Closed in the default model.
- naphthalene-1,2-diol => 1,2-naphthoquinone + 2 H+ in the cytosol. MAR07006, no gene assigned. Closed in the default model.
- 1,2-dihydronaphthalene-1,2-diol + H+ + NADPH + O2 => 1,2-dihydroxy-3,4-epoxy-1,2,3,4-tetrahydronaphthalene + H2O + NADP+ in the cytosol. MAR07007, no gene assigned. Closed in the default model.
- (1R,2S)-naphthalene 1,2-oxide => 1-naphthol in the cytosol. MAR07008, no gene assigned. Closed in the default model.
- 1-naphthol + H+ + NADPH + O2 => 1,4-dihydroxynaphthalene + H2O + NADP+ in the cytosol. MAR07009, no gene assigned. Closed in the default model.
- 1,4-dihydroxynaphthalene => 1,4-naphthoquinone + 2 H+ in the cytosol. MAR07010, no gene assigned. Closed in the default model.
- (1R,2S)-naphthalene 1,2-oxide => 2-naphthol in the cytosol. MAR07011, no gene assigned. Closed in the default model.
- 2-naphthol + H+ + NADPH + O2 => H2O + NADP+ + naphthalene-1,2-diol in the cytosol. MAR07012, no gene assigned. Closed in the default model.
- H+ + NADPH + naphthalene + O2 => (1S,2R)-naphthalene 1,2-oxide + H2O + NADP+ in the cytosol. MAR07002 (EC 1.14.14.1), encoded by CYP3A43 or CYP3A5 or CYP2C18 or CYP1B1 or CYP2C9 or CYP2C8 or CYP1A1 or CYP3A4 or CYP3A7 or CYP2C19 or CYP3A7-CYP3A51P. Closed in the default model.
- (1S,2R)-naphthalene 1,2-oxide + H2O => 1,2-dihydronaphthalene-1,2-diol in the cytosol. MAR07014 (EC 3.3.2.9), encoded by EPHX1. Closed in the default model.
- (1S,2R)-naphthalene 1,2-oxide => 1-naphthol in the cytosol. MAR07015, no gene assigned. Closed in the default model.
- (1S,2R)-naphthalene 1,2-oxide => 2-naphthol in the cytosol. MAR07016, no gene assigned. Closed in the default model.
- aflatoxin B1 + H+ + NADPH + O2 => aflatoxin Q1 + H2O + NADP+ in the cytosol. MAR07017 (EC 1.14.14.1), encoded by CYP3A43 or CYP3A5 or CYP2C18 or CYP1B1 or CYP2C9 or CYP2C8 or CYP1A1 or CYP3A4 or CYP3A7 or CYP2C19. Closed in the default model.
- aflatoxin B1 + H+ + NADPH + O2 => aflatoxin M1 + H2O + NADP+ in the cytosol. MAR07018 (EC 1.14.14.1), encoded by CYP1A2. Closed in the default model.
- aflatoxin M1 + H+ + NADPH + O2 => aflatoxin M1-8,9-epoxide + H2O + NADP+ in the cytosol. MAR07019 (EC 1.14.14.1), encoded by CYP3A43 or CYP3A5 or CYP2C18 or CYP1B1 or CYP2C9 or CYP2C8 or CYP1A1 or CYP3A4 or CYP3A7 or CYP2C19. Closed in the default model.
- aflatoxin B1 + H+ + NADPH + O2 => aflatoxin B1-endo-8,9-epoxide + H2O + NADP+ in the cytosol. MAR07020 (EC 1.14.14.1), encoded by CYP1A2. Closed in the default model.
- aflatoxin B1 + H+ + NADPH + O2 => aflatoxin B1-exo-8,9-epoxide + H2O + NADP+ in the cytosol. MAR07021 (EC 1.14.14.1), encoded by CYP3A43 or CYP3A5 or CYP2C18 or CYP1B1 or CYP2C9 or CYP2C8 or CYP1A1 or CYP3A4 or CYP3A7 or CYP2C19 or CYP3A7-CYP3A51P. Closed in the default model.
- aflatoxin B1-exo-8,9-epoxide + H2O => aflatoxin B1 diol in the cytosol. MAR07023 (EC 3.3.2.9), encoded by EPHX1. Closed in the default model.
- aflatoxin B1 diol => aflatoxin B1 dialdehyde + H+ in the cytosol. MAR07024, no gene assigned. Closed in the default model.
- aflatoxin B1 dialdehyde + 2 H+ => 1,2,3,4-tetrahydro-alpha,7-dihydroxy-beta-(hydroxymethyl)-9-methoxy-3,4-dioxocyclopenta[c][1]benzopyran-6-propanal in the cytosol. MAR07025 (EC 1.1.1.11), encoded by AKR7A2 or AKR7A3. Closed in the default model.
- 1,2,3,4-tetrahydro-alpha,7-dihydroxy-beta-(hydroxymethyl)-9-methoxy-3,4-dioxocyclopenta[c][1]benzopyran-6-propanal + 3 H+ => 6-[2,3-dihydroxy-1-(hydroxymethyl)propyl]-1,2-dihydro-7-hydroxy-9-methoxy-cyclopenta[c][1]benzopyran-3,4-dione in the cytosol. MAR07026 (EC 1.1.1.11), encoded by AKR7A2 or AKR7A3. Closed in the default model.
- aflatoxin B1 dialdehyde + 2 H+ => alpha-(1,2-dihydroxyethyl)-1,2,3,4-tetrahydro-7-hydroxy-9-methoxy-3,4-dioxocyclopenta[c][1]benzopyran-6-acetaldehyde in the cytosol. MAR07027 (EC 1.1.1.11), encoded by AKR7A2 or AKR7A3. Closed in the default model.
- alpha-(1,2-dihydroxyethyl)-1,2,3,4-tetrahydro-7-hydroxy-9-methoxy-3,4-dioxocyclopenta[c][1]benzopyran-6-acetaldehyde + 3 H+ => 6-[2,3-dihydroxy-1-(hydroxymethyl)propyl]-1,2-dihydro-7-hydroxy-9-methoxy-cyclopenta[c][1]benzopyran-3,4-dione in the cytosol. MAR07028 (EC 1.1.1.11), encoded by AKR7A2 or AKR7A3. Closed in the default model.
- H+ + NADPH + O2 + trichloroethene => H2O + NADP+ + TAG epoxide in the cytosol. MAR07030 (EC 1.14.14.1), encoded by CYP3A43 or CYP3A5 or CYP2C18 or CYP1B1 or CYP2C9 or CYP2C8 or CYP1A1 or CYP3A4 or CYP3A7 or CYP2C19 or CYP3A7-CYP3A51P. Closed in the default model.
- TAG epoxide => dichloroacetyl chloride in the cytosol. MAR07031, no gene assigned. Closed in the default model.
- dichloroacetyl chloride + 2 NADPH + O2 => chloride + dichloroacetate + H2O + 2 NADP+ in the cytosol. MAR07032, no gene assigned. Closed in the default model.
- H+ + NADPH + O2 + trichloroethene => chloral + H2O + NADP+ in the cytosol. MAR07033 (EC 1.14.14.1), encoded by CYP3A43 or CYP3A5 or CYP2C18 or CYP1B1 or CYP2C9 or CYP2C8 or CYP1A1 or CYP3A4 or CYP3A7 or CYP2C19 or CYP3A7-CYP3A51P. Closed in the default model.
- chloral + H2O => chloral hydrate in the cytosol. MAR07034, no gene assigned. Closed in the default model.
- chloral hydrate + NAD+ => 2 H+ + NADH + trichloroacetate in the cytosol. MAR07035 (EC 1.2.1.5), encoded by ALDH3B1 or ALDH3A1 or ALDH3B2 or ALDH1A3. Closed in the default model.
- NADPH + trichloroacetate => chloride + dichloroacetate + NADP+ in the cytosol. MAR07037, no gene assigned. Closed in the default model.
- chloral hydrate + H+ + NADH => H2O + NAD+ + trichloroethanol in the cytosol. MAR07038 (EC 1.1.1.1), encoded by ADHFE1 or ADH6 or ADH1A or ADH7 or ADH1B or ADH5 or ADH4 or ADH1C. Closed in the default model.
- H+ + 2 NADPH + 2 O2 + trichloroethanol => 3 H2O + 2 NADP+ + trichloroacetate in the cytosol. MAR07036 (EC 1.14.14.1), encoded by CYP3A43 or CYP3A5 or CYP2C18 or CYP1B1 or CYP2C9 or CYP2C8 or CYP1A1 or CYP3A4 or CYP3A7 or CYP2C19 or CYP3A7-CYP3A51P. Closed in the default model.
- trichloroethanol + UDP-glucuronate => H+ + trichloroethanol glucuronide + UDP in the cytosol. MAR07039 (EC 2.4.1.17), encoded by UGT2B10 or UGT2A3 or UGT2B28 or UGT3A1 or UGT2B4 or UGT1A6 or UGT3A2 or UGT2B7 or UGT2A1 or UGT2B15 or UGT2B17 or UGT2B11 or UGT1A5 or UGT1A9 or UGT1A1 or UGT1A8 or UGT1A10 or UGT1A3 or UGT1A7 or UGT1A4. Closed in the default model.
- bromobenzene + H+ + NADPH + O2 => bromobenzene-3,4-oxide + H2O + NADP+ in the cytosol. MAR07040 (EC 1.14.14.1), encoded by CYP3A43 or CYP3A5 or CYP2C18 or CYP1B1 or CYP2C9 or CYP2C8 or CYP1A1 or CYP3A4 or CYP3A7 or CYP2C19 or CYP3A7-CYP3A51P. Closed in the default model.
- bromobenzene-3,4-oxide + H2O => bromobenzene-3,4-dihydrodiol in the cytosol. MAR07042 (EC 3.3.2.9), encoded by EPHX1. Closed in the default model.
- bromobenzene-3,4-dihydrodiol => 4-bromocatechol + 2 H+ in the cytosol. MAR07047, no gene assigned. Closed in the default model.
- 4-bromocatechol => 4-bromo-3,5-cyclohexadiene-1,2-dione + 2 H+ in the cytosol. MAR07046, no gene assigned. Closed in the default model.
- bromobenzene-3,4-oxide => 4-bromophenol in the cytosol. MAR07043, no gene assigned. Closed in the default model.
- 4-bromophenol + H+ + NADPH + O2 => 4-bromophenol-2,3-epoxide + H2O + NADP+ in the cytosol. MAR07044 (EC 1.14.14.1), encoded by CYP2E1. Closed in the default model.
- 4-bromophenol-2,3-epoxide => 4-bromocatechol in the cytosol. MAR07045, no gene assigned. Closed in the default model.
- bromobenzene + H+ + NADPH + O2 => bromobenzene-2,3-oxide + H2O + NADP+ in the cytosol. MAR07048 (EC 1.14.14.1), encoded by CYP3A43 or CYP3A5 or CYP2C18 or CYP1B1 or CYP2C9 or CYP2C8 or CYP1A1 or CYP3A4 or CYP3A7 or CYP2C19 or CYP3A7-CYP3A51P. Closed in the default model.
- 2-bromophenol => bromobenzene-2,3-oxide in the cytosol. MAR07049, no gene assigned. Closed in the default model.
- 7,12-dimethylbenz[a]anthracene + H+ + NADPH + O2 => 1a,11b-dihydro-4,9-dimethylbenz[a]anthra[3,4-b]oxirene + H2O + NADP+ in the cytosol. MAR07052 (EC 1.14.14.1), encoded by CYP1B1. Closed in the default model.
- 1a,11b-dihydro-4,9-dimethylbenz[a]anthra[3,4-b]oxirene + H2O => trans-3,4-dihydro-3,4-dihydroxy-7,12-dimethylbenz[a]anthracene in the cytosol. MAR07055 (EC 3.3.2.9), encoded by EPHX1. Closed in the default model.
- H+ + NADPH + O2 + trans-3,4-dihydro-3,4-dihydroxy-7,12-dimethylbenz[a]anthracene => (1aalpha,2beta,3alpha,11calpha)-1a,2,3,11c-tetrahydro-6,11-dimethylbenzo[6,7]phenanthro[3,4-b]oxirene-2,3-diol + H2O + NADP+ in the cytosol. MAR07056 (EC 1.14.14.1), encoded by CYP3A43 or CYP3A5 or CYP2C18 or CYP1B1 or CYP2C9 or CYP2C8 or CYP1A1 or CYP3A4 or CYP3A7 or CYP2C19 or CYP3A7-CYP3A51P. Closed in the default model.
- 7,12-dimethylbenz[a]anthracene + H+ + NADPH + O2 => 7-hydroxymethyl-12-methylbenz[a]anthracene + H2O + NADP+ in the cytosol. MAR07053 (EC 1.14.14.1), encoded by CYP3A43 or CYP3A5 or CYP2C18 or CYP1B1 or CYP2C9 or CYP2C8 or CYP1A1 or CYP3A4 or CYP3A7 or CYP2C19. Closed in the default model.
- 7-hydroxymethyl-12-methylbenz[a]anthracene + PAPS => 7-hydroxymethyl-12-methylbenz[a]anthracene sulfate + PAP in the cytosol. MAR07057 (EC 2.8.2.14), encoded by SULT2A1. Closed in the default model.
- 7,12-dimethylbenz[a]anthracene + H+ + NADPH + O2 => 7,12-dimethylbenz[a]anthracene 5,6-oxide + H2O + NADP+ in the cytosol. MAR07054 (EC 1.14.14.1), encoded by CYP3A43 or CYP3A5 or CYP2C18 or CYP1B1 or CYP2C9 or CYP2C8 or CYP1A1 or CYP3A4 or CYP3A7 or CYP2C19 or CYP3A7-CYP3A51P. Closed in the default model.
- 7,12-dimethylbenz[a]anthracene 5,6-oxide + H2O => trans-5,6-dihydro-5,6-dihydroxy-7,12-dimethylbenz[a]anthracene in the cytosol. MAR07058 (EC 3.3.2.9), encoded by EPHX1. Closed in the default model.
- 4-(n-nitrosomethylamino)-1-(3-pyridyl)-1-butanone + H+ + NADPH => 4-(methylnitrosamino)-1-(3-pyridyl)-1-butanol + NADP+ in the cytosol. MAR07059 (EC 1.1.1.146, 1.1.1.184, 1.3.1.20), encoded by DHDH or HSD11B1 or AKR1C2 or CBR1 or CBR3 or AKR1C1 or AKR1C3 or AKR1C4. Closed in the default model.
- 4-(methylnitrosamino)-1-(3-pyridyl)-1-butanol + H+ + NADPH + O2 => 1-(methylnitrosoamino)-4-(3-pyridinyl)-1,4-butanediol + H2O + NADP+ in the cytosol. MAR07063, encoded by CYP2A13. Closed in the default model.
- 1-(methylnitrosoamino)-4-(3-pyridinyl)-1,4-butanediol => 5-(3-pyridyl)-2-hydroxytetrahydrofuran + N-nitrosomethanamine in the cytosol. MAR07073, no gene assigned. Closed in the default model.
- 5-(3-pyridyl)-2-hydroxytetrahydrofuran + NADPH + O2 => gamma-hydroxy-3-pyridinebutanoate + H2O + NADP+ in the cytosol. MAR07074, no gene assigned. Closed in the default model.
- 4-(methylnitrosamino)-1-(3-pyridyl)-1-butanol + H+ + NADPH + O2 => alpha-[3-[(hydroxymethyl)nitrosoamino]propyl]-3-pyridinemethanol + H2O + NADP+ in the cytosol. MAR07064, encoded by CYP2A13. Closed in the default model.
- alpha-[3-[(hydroxymethyl)nitrosoamino]propyl]-3-pyridinemethanol => alpha-[3-(nitrosoamino)propyl]-3-pyridinemethanol + formaldehyde in the cytosol. MAR07077, no gene assigned. Closed in the default model.
- alpha-[3-(nitrosoamino)propyl]-3-pyridinemethanol => 1-(3-pyridinyl)-1,4-butanediol + nitrogen in the cytosol. MAR07075, no gene assigned. Closed in the default model.
- 1-(3-pyridinyl)-1,4-butanediol + NADPH + O2 => gamma-hydroxy-3-pyridinebutanoate + 2 H+ + H2O + NADP+ in the cytosol. MAR07076, no gene assigned. Closed in the default model.
- 4-(methylnitrosamino)-1-(3-pyridyl)-1-butanol + UDP-glucuronate => 4-(methylnitrosamino)-1-(3-pyridyl)-1-butanol glucuronide + UDP in the cytosol. MAR07065 (EC 2.4.1.17), encoded by UGT2B10 or UGT2A3 or UGT2B28 or UGT3A1 or UGT2B4 or UGT1A6 or UGT3A2 or UGT2B7 or UGT2A1 or UGT2B15 or UGT2B17 or UGT2B11 or UGT1A5 or UGT1A9 or UGT1A1 or UGT1A8 or UGT1A10 or UGT1A3 or UGT1A7 or UGT1A4. Closed in the default model.
- 4-(methylnitrosamino)-1-(3-pyridyl)-1-butanol + UDP-glucuronate => NNAL-N-glucuronide + UDP in the cytosol. MAR07066 (EC 2.4.1.17), encoded by UGT2B10 or UGT2A3 or UGT2B28 or UGT3A1 or UGT2B4 or UGT1A6 or UGT3A2 or UGT2B7 or UGT2A1 or UGT2B15 or UGT2B17 or UGT2B11 or UGT1A5 or UGT1A9 or UGT1A1 or UGT1A8 or UGT1A10 or UGT1A3 or UGT1A7 or UGT1A4. Closed in the default model.
- 4-(methylnitrosamino)-1-(3-pyridyl)-1-butanol + H+ + NADPH + O2 => 4-(methylnitrosamino)-1-(3-pyridyl-N-oxide)-1-butanol + H2O + NADP+ in the cytosol. MAR07067, no gene assigned. Closed in the default model.
- 4-(n-nitrosomethylamino)-1-(3-pyridyl)-1-butanone + H+ + NADPH + O2 => 4-[(hydroxymethyl)nitrosoamino]-1-(3-pyridinyl)-1-butanone + H2O + NADP+ in the cytosol. MAR07060 (EC 1.14.14.1), encoded by CYP3A43 or CYP3A5 or CYP2C18 or CYP1B1 or CYP2C9 or CYP2C8 or CYP1A1 or CYP3A4 or CYP3A7 or CYP2C19 or CYP3A7-CYP3A51P. Closed in the default model.
- 4-[(hydroxymethyl)nitrosoamino]-1-(3-pyridinyl)-1-butanone => 4-(nitrosoamino)-1-(3-pyridinyl)-1-butanone + formaldehyde in the cytosol. MAR07068, no gene assigned. Closed in the default model.
- 4-(nitrosoamino)-1-(3-pyridinyl)-1-butanone => 4-hydroxy-1-(3-pyridinyl)-1-butanone + nitrogen in the cytosol. MAR07069, no gene assigned. Closed in the default model.
- 4-hydroxy-1-(3-pyridinyl)-1-butanone + NADPH + O2 => 3-succinoylpyridine + H+ + H2O + NADP+ in the cytosol. MAR07070, no gene assigned. Closed in the default model.
- 4-(n-nitrosomethylamino)-1-(3-pyridyl)-1-butanone + H+ + NADPH + O2 => 4-hydroxy-4-(methylnitrosoamino)-1-(3-pyridinyl)-1-butanone + H2O + NADP+ in the cytosol. MAR07061 (EC 1.14.14.1), encoded by CYP2D6 or CYP2E1 or CYP2A13 or CYP2A7 or CYP2A6. Closed in the default model.
- 4-hydroxy-4-(methylnitrosoamino)-1-(3-pyridinyl)-1-butanone => 4-oxo-1-(3-pyridyl)-1-butanone + N-nitrosomethanamine in the cytosol. MAR07071, no gene assigned. Closed in the default model.
- 4-oxo-1-(3-pyridyl)-1-butanone + H+ + NADPH + O2 => 3-succinoylpyridine + H2O + NADP+ in the cytosol. MAR07072, no gene assigned. Closed in the default model.
- 4-(n-nitrosomethylamino)-1-(3-pyridyl)-1-butanone + H+ + NADPH + O2 => 4-(methylnitrosamino)-1-(1-oxido-3-pyridinyl)-1-butanone + H2O + NADP+ in the cytosol. MAR07062, no gene assigned. Closed in the default model.
- 1-nitronaphthalene + 2 H+ + NADPH + O2 => 1-nitronaphthalene-5,6-oxide + H2O + NADP+ in the cytosol. MAR07078 (EC 1.14.14.1), encoded by CYP3A43 or CYP3A5 or CYP2C18 or CYP1B1 or CYP2C9 or CYP2C8 or CYP1A1 or CYP3A4 or CYP3A7 or CYP2C19 or CYP3A7-CYP3A51P. Closed in the default model.
- 1-nitronaphthalene-5,6-oxide + H2O => 1-nitro-5,6-dihydroxy-dihydronaphthalene in the cytosol. MAR07081 (EC 3.3.2.9), encoded by EPHX1. Closed in the default model.
- 1-nitronaphthalene + 2 H+ + NADPH + O2 => 1-nitronaphthalene-7,8-oxide + H2O + NADP+ in the cytosol. MAR07082 (EC 1.14.14.1), encoded by CYP3A43 or CYP3A5 or CYP2C18 or CYP1B1 or CYP2C9 or CYP2C8 or CYP1A1 or CYP3A4 or CYP3A7 or CYP2C19 or CYP3A7-CYP3A51P. Closed in the default model.
- 1-nitronaphthalene + 3 H+ => 1-nitrosonaphthalene + H2O in the cytosol. MAR07085, no gene assigned. Closed in the default model.
- 1-nitrosonaphthalene + 2 H+ => N-hydroxy-1-aminonaphthalene in the cytosol. MAR07086, no gene assigned. Closed in the default model.
- 2 H+ + N-hydroxy-1-aminonaphthalene => 1-naphthylamine + H2O in the cytosol. MAR07087, no gene assigned. Closed in the default model.
- 1,1-dichloroethylene + H+ + NADPH + O2 => 2,2-dichloroacetaldehyde + H2O + NADP+ in the cytosol. MAR07088 (EC 1.14.14.1), encoded by CYP3A43 or CYP3A5 or CYP2C18 or CYP1B1 or CYP2C9 or CYP2C8 or CYP1A1 or CYP3A4 or CYP3A7 or CYP2C19 or CYP3A7-CYP3A51P. Closed in the default model.
- 2,2-dichloroacetaldehyde + H2O => 2,2-dichloro-1,1-ethanediol in the cytosol. MAR07090, no gene assigned. Closed in the default model.
- 1,2-dibromoethane + NADPH + O2 => 2-bromoacetaldehyde + H2O + hydrobromic acid + NADP+ in the cytosol. MAR07099 (EC 1.14.14.1), encoded by CYP2E1. Closed in the default model.
- PAPS + PNP => 4-nitrophenyl-sulfate + H+ + PAP in the cytosol. MAR07688 (EC 2.8.2.1), encoded by SULT1A1 or SULT1A2 or SULT1A4 or SULT1A3. Closed in the default model.
- debrisoquin + H+ + NADPH + O2 => 4-hydroxy-debrisoquine + H2O + NADP+ in the cytosol. MAR08032 (EC 1.14.13.-), encoded by CYP2C9 or CYP2C19.
- H+ + NADPH + O2 + PNP => 4-nitrocatechol + H2O + NADP+ in the cytosol. MAR08034 (EC 1.14.13.-), encoded by CYP2E1. Closed in the default model.
- H+ + lauric acid + NADPH + O2 => 12-hydroxydodecanoic acid + H2O + NADP+ in the cytosol. MAR08036 (EC 1.14.15.3), encoded by CYP4A22 or CYP4A11. Closed in the default model.
- H+ + myristic acid + NADPH + O2 => 14-hydroxytetradecanoic acid + H2O + NADP+ in the cytosol. MAR08037 (EC 1.14.15.3), encoded by CYP4A22 or CYP4A11. Closed in the default model.
- H+ + NADPH + O2 + palmitate => 16-hydroxyhexadecanoic acid + H2O + NADP+ in the cytosol. MAR08038 (EC 1.14.15.3), encoded by CYP4A22 or CYP4A11.
- coumarin + H+ + NADPH + O2 => H2O + NADP+ + umbelliferone in the cytosol. MAR08040 (EC 1.14.14.1), encoded by CYP2A13 or CYP2A7 or CYP2A6. Closed in the default model.
- antipyrine + H+ + NADPH + 0.5 O2 => edaravone + methanol + NADP+ in the cytosol. MAR08043 (EC 1.14.14.1), encoded by CYP2C18.
- H+ + NADPH + O2 + omeprazole => 5-hydroxy-omeprazole + H2O + NADP+ in the cytosol. MAR08046 (EC 1.14.13.-), encoded by CYP2C19.
- H+ + NADPH + O2 + paclitaxel => 6-hydroxypaclitaxel + H2O + NADP+ in the cytosol. MAR08049 (EC 1.14.14.1), encoded by CYP2C8. Closed in the default model.
- H+ + NADPH + O2 + tolbutamide => 4-hydroxy-tolbutamide + H2O + NADP+ in the cytosol. MAR08052 (EC 1.14.13.-), encoded by CYP2C9. Closed in the default model.
- H+ + NADPH + nifedipine + O2 => H2O + hydroxy-nifedipine + NADP+ in the cytosol. MAR08055 (EC 1.14.13.32), encoded by CYP3A4. Closed in the default model.
- ebastine + H+ + NADPH + O2 => H2O + hydroxylated-ebastine + NADP+ in the endoplasmic reticulum. MAR08059 (EC 1.14.14.1), encoded by CYP4F12. Closed in the default model.
- H+ + limonene + NADPH + O2 => (-)-trans-carveol + H2O + NADP+ in the cytosol. MAR08596 (EC 1.14.13.80), encoded by CYP2C9 or CYP2C19.
- H+ + limonene + NADPH + O2 => H2O + NADP+ + perillyl alcohol in the cytosol. MAR08598, encoded by CYP2C9 or CYP2C19. Closed in the default model.
- (+)-alpha-pinene + H+ + NADPH + O2 => alpha-pinene-oxide + H2O + NADP+ in the cytosol. MAR08601, encoded by CYP2C9 or CYP2C19. Closed in the default model.
- 4-nitrophenyl-phosphate + H2O => Pi + PNP in the extracellular. MAR09569 (EC 3.1.3.1, 3.1.3.2, 3.1.3.41), encoded by ALDH3B1 or ACP3 or ACP5 or ACP2 or ACP4 or ACP1 or PXYLP1 or ALPL or ACP6 or ALPP or ALPG or ALPI or ALDH1A3. PMID 11797369, 1730777, 388794. Closed in the default model.
Boundary reactions, extracellular, closed by default: lovastatin-hydroxyacid form; pitavastatin-M13.

Genes: CYP3A43, CYP3A5, CYP2C18, CYP1B1, CYP2C9, CYP2C8, CYP1A1, CYP3A4, CYP3A7, CYP2C19, CYP3A7-CYP3A51P, MGST1, GSTO2, GSTP1, MGST2, GSTT2, GSTM1, GSTM5, GSTM3, MGST3, GSTO1, GSTM4, GSTA4, GSTA3, GSTA5, GSTK1, GSTM2, GSTA1, GSTA2, EPHX1, DHDH, AKR1C2, AKR1C1, AKR1C3, AKR1C4, CYP1A2, AKR7A2, AKR7A3, ALDH3B1, ALDH3A1, ALDH3B2, ALDH1A3, ADHFE1, ADH6, ADH1A, ADH7, ADH1B, ADH5, ADH4, ADH1C, UGT2B10, UGT2A3, UGT2B28, UGT3A1, UGT2B4, UGT1A6, UGT3A2, UGT2B7, UGT2A1, UGT2B15, UGT2B17, UGT2B11, UGT1A5, UGT1A9, UGT1A1, UGT1A8, UGT1A10, UGT1A3, UGT1A7, UGT1A4, CYP2E1, SULT2A1, HSD11B1, CBR1, CBR3, CYP2D6, CYP2A13, CYP2A7, CYP2A6, GSTT2B, SULT1A1, SULT1A2, SULT1A4, SULT1A3, CYP4A22, CYP4A11, CYP4F12, ACP3, ACP5, ACP2, ACP4, ACP1, PXYLP1, ALPL, ACP6, ALPP, ALPG, ALPI